Inositol phosphate metabolism in Escherichia coli F11
Subsystem of AGORA2 Escherichia coli F11, a genome-scale metabolic model of Escherichia coli F11, version 2.01. It holds 9 reactions and 9 genes.

1. 1-Phosphatidyl-1D-Myo-Inositol-3, 4-Bisphosphate 4-Phosphohydrolase (HMR_6549), EC 3.1.3.66
   H2O + 1-phosphatidyl-1D-myo-inositol 3,4-bisphosphate(5-) -> 1-phosphatidyl-1D-myo-inositol 3-phosphate(3-) + phosphate  (cytosol)
   Genes: ECF11_RS04835

2. Inositol-1, 4, 5-Trisphosphate 3-Kinase (MI145PK)
   ATP + 1D-myo-inositol 1,4,5-trisphosphate(6-) -> ADP + H+ + 1D-myo-inositol 1,3,4,5-tetrakisphosphate(8-)  (cytosol)
   Genes: ECF11_RS11675 or WP_000570509.1

3. Myo-Inositol 1-Phosphatase (MI1PP), EC 3.1.3.25
   H2O + 1D-myo-inositol 1-phosphate(2-) -> myo-inositol + phosphate  (cytosol)
   Genes: ECF11_RS14410

4. Inositol-3, 4-Bisphosphate 4-Phosphatase (MI34PP), EC 3.1.3.66
   H2O + 1D-myo-Inositol 3,4-bisphosphate -> 1D-myo-inositol 3-phosphate(2-) + phosphate  (cytosol)
   Genes: ECF11_RS04835

5. Myo-Inositol 3-Phosphatase (MI3PP), EC 3.1.3.25
   H2O + 1D-myo-inositol 3-phosphate(2-) -> myo-inositol + phosphate  (cytosol)
   Genes: ECF11_RS14410

6. Myo-Inositol 4-Phosphatase (MI4PP), EC 3.1.3.25
   H2O + 1D-myo-inositol 4-phosphate(2-) -> myo-inositol + phosphate  (cytosol)
   Genes: ECF11_RS14410

7. myo-Inositol-hexakisphosphate 6-phosphohydrolase (MINOHPPH)
   H2O + myo-inositol hexakisphosphate(12-) <-> myo-inositol 1,3,4,5,6-pentakisphosphate(10-) + phosphate  (cytosol)
   Genes: ECF11_RS17160 or WP_001132964.1

8. Phosphatidylinositol-3,4,5-trisphosphate 3-phosphohydrolase (PITPPH)
   H2O + 1-phosphatidyl-1D-myo-inositol 3,4,5-trisphosphate(7-) <-> phosphatidylinositol 4,5-bisphosphate + phosphate  (cytosol)
   Genes: WP_000491481.1

9. ATP:1-phosphatidyl-1D-myo-inositol-4-phosphate 5-phosphotransferase (PMIPPT)
   ATP + 1-phosphatidyl-1D-myo-inositol 4-phosphate(3-) <-> ADP + H+ + phosphatidylinositol 4,5-bisphosphate  (cytosol)
   Genes: WP_000193393.1 or WP_000818618.1